blankName (saracardoso/Metabolic_Models): Leukotriene metabolism
Organism: Homo sapiens
169 reactions and 205 genes.

reaction | equation | compartment | EC | gene rule | PMID
MAR01084 | H+ + leukotriene C4 => 5-L-gamma-glutamyl + LTD4 | extracellular | 2.3.2.2 | GGT5 or GGT1 or GGTLC2 or GGT7 or GGT2P or GGTLC1 or GGT6 | 6122208 Closed in the default model.
MAR01085 | H2O + LTD4 => glycine + leukotriene E4 | extracellular | 3.4.13.19 | DPEP1 or DPEP3 or DPEP2 | 3563417, 6293969 Closed in the default model.
MAR01088 | CoA + H+ + N-acetyl-LTE4 <=> acetyl-CoA + leukotriene E4 | cytosol | 2.3.1.- | ZDHHC6 or HHAT or LPCAT2 or NAT14 or SH3GLB1 or ZDHHC8 or PNPLA3 or NAA10 or PORCN or ZDHHC15 or PLA2G15 or ZDHHC2 or YKT6 or NAT9 or NAA40 or LPCAT3 or NAA50 or NAA60 or LPGAT1 or MBOAT7 or PLAAT2 or NAT10 or ZDHHC4 or ESCO1 or MBOAT2 or NAT8 or LIPT1 or LPCAT1 or ZDHHC7 or ZDHHC5 or ZDHHC1 or ZDHHC12 or ZDHHC3 or ZDHHC19 or NAT16 or ZDHHC16 or ESCO2 or MBOAT1 or LCLAT1 or NAA20 or ZDHHC24 or ZDHHC14 or ZDHHC21 or LPCAT4 or ZDHHC13 or ZDHHC22 or MBOAT4 or ZDHHC20 or DGAT2L6 or ZDHHC23 or SATL1 or ZDHHC17 or ZDHHC9 or ZDHHC11 or GLYATL3 or ZDHHC18 or ZDHHC11B or NAA80 | 9870464, 9755286, 10833489, 9526099
MAR01087 | H+ + leukotriene E4 => 11-trans-LTE4 | cytosol | - | - | -
MAR01091 | CoA + H+ + N-acetyl-LTE4 <=> acetyl-CoA + leukotriene E4 | nucleus | 2.3.1.- | ZDHHC6 or HHAT or LPCAT2 or NAT14 or SH3GLB1 or ZDHHC8 or PNPLA3 or NAA10 or PORCN or ZDHHC15 or PLA2G15 or ZDHHC2 or YKT6 or NAT9 or NAA40 or LPCAT3 or NAA50 or NAA60 or LPGAT1 or MBOAT7 or PLAAT2 or NAT10 or ZDHHC4 or ESCO1 or MBOAT2 or NAT8 or LIPT1 or LPCAT1 or ZDHHC7 or ZDHHC5 or ZDHHC1 or ZDHHC12 or ZDHHC3 or ZDHHC19 or NAT16 or ZDHHC16 or ESCO2 or MBOAT1 or LCLAT1 or NAA20 or ZDHHC24 or ZDHHC14 or ZDHHC21 or LPCAT4 or ZDHHC13 or ZDHHC22 or MBOAT4 or ZDHHC20 or DGAT2L6 or ZDHHC23 or SATL1 or ZDHHC17 or ZDHHC9 or ZDHHC11 or GLYATL3 or ZDHHC18 or ZDHHC11B or NAA80 | 9870464, 9755286, 10833489, 9526099
MAR01093 | 5,6-epoxytetraene + H2O + NADP+ <=> H+ + leukotriene A4 + NADPH + O2 | cytosol | 1.13.11.31, 1.13.11.34 | ALOX5 or ALOX12 | 10224163, 9870464, 11323741
MAR01080 | H2O + leukotriene A4 => leukotriene B4 | cytosol | 3.3.2.6, 3.4.11.6 | LTA4H or RNPEP | 6490615, 2995393
MAR01100 | leukotriene B4 + NAD+ => 12-keto-LTB4 + H+ + NADH | cytosol | 1.1.1.184 | DHRS4 or CBR1 or CBR3 | 9862787, 11368003, 9799565
MAR01107 | 12-keto-LTB4 + H+ + NADPH + O2 => 12-oxo-20-hydroxy-LTB4 + H2O + NADP+ | cytosol | 1.14.13.30 | CYP4F11 or CYP4F22 or CYP4F2 or CYP4F8 or CYP4F3 | 9799565, 9862787, 11368003
MAR01109 | 12-oxo-20-hydroxy-LTB4 + H+ + NADPH + O2 => 12-oxo-20-dihydroxy-LTB4 + H2O + NADP+ | cytosol | 1.14.13.30 | CYP4F11 or CYP4F22 or CYP4F2 or CYP4F8 or CYP4F3 | 9799565, 9862787, 11368003
MAR01111 | 12-oxo-20-dihydroxy-LTB4 + H+ + NADPH + O2 => 12-oxo-20-trihydroxy-LTB4 + H2O + NADP+ | cytosol | 1.14.13.30 | CYP4F11 or CYP4F22 or CYP4F2 or CYP4F8 or CYP4F3 | 9799565, 9862787, 11368003
MAR01114 | 12-oxo-20-carboxy-LTB4 + H+ + H2O <=> 12-oxo-20-trihydroxy-LTB4 | cytosol | - | - | 9799565, 9862787, 11368003
MAR01113 | 12,20-dioxo-LTB4 + H2O <=> 12-oxo-20-dihydroxy-LTB4 | cytosol | - | - | 9799565, 9862787, 11368003
MAR01119 | 12-keto-LTB4 + GSH <=> 12-oxo-c-LTB3 | cytosol | 2.5.1.18 | MGST1 or GSTO2 or GSTP1 or MGST2 or GSTT2 or GSTZ1 or GSTT2B or GSTM1 or GSTM5 or GSTM3 or MGST3 or PTGES or GSTO1 or HPGDS or GSTM4 or GSTA4 or GSTA3 or GSTA5 or GSTK1 or GSTM2 or GSTA1 or GSTA2 | 8244977
MAR01123 | 10,11-dihydro-12R-hydroxy-LTC4 + NADP+ <=> 12-oxo-c-LTB3 + H+ + NADPH | cytosol | 1.1.1.184 | DHRS4 or CBR1 or CBR3 | 8244977
MAR01228 | 12-keto-LTB4 + H+ + NADH => 10,11-dihydro-12-oxo-LTB4 + NAD+ | cytosol | 1.3.1.- | PTGR1 or HSD17B12 or TECRL | 9862787, 8244977 Closed in the default model.
MAR01231 | 10,11-dihydro-12-oxo-LTB4 + H+ + NADPH => 10,11-dihydro-LTB4 + NADP+ | cytosol | 1.1.1.184 | DHRS4 or CBR1 or CBR3 | 9862787, 8244977
MAR01234 | 10,11-dihydro-LTB4 + H+ + NADPH + O2 => 20-OH-10,11-dihydro-LTB4 + H2O + NADP+ | cytosol | 1.14.13.30 | CYP4F11 or CYP4F22 or CYP4F2 or CYP4F8 or CYP4F3 | 9862787, 8244977
MAR01236 | 20-OH-10,11-dihydro-LTB4 + H+ + NADPH + O2 => 10,11-dihydro-20-dihydroxy-LTB4 + H2O + NADP+ | cytosol | 1.14.13.30 | CYP4F11 or CYP4F22 or CYP4F2 or CYP4F8 or CYP4F3 | 9862787, 8244977
MAR01238 | 10,11-dihydro-20-dihydroxy-LTB4 + H+ + NADPH + O2 => 10,11-dihydro-20-trihydroxy-LTB4 + H2O + NADP+ | cytosol | 1.14.13.30 | CYP4F11 or CYP4F22 or CYP4F2 or CYP4F8 or CYP4F3 | 9862787, 8244977
MAR01241 | 10,11-dihydro-20-trihydroxy-LTB4 <=> 20-COOH-10,11-dihydro-LTB4 + H+ + H2O | cytosol | - | - | -
MAR01244 | 20-COOH-10,11-dihydro-LTB4 + NADP+ => 20-COOH-LTB4 + H+ + NADPH | cytosol | 1.1.1.184 | DHRS4 or CBR1 or CBR3 | 9862787, 8847485
MAR01132 | 20-COOH-LTB4 + 2 H+ + NADH <=> 20-oxo-LTB4 + H2O + NAD+ | cytosol | 1.2.1.3 | ALDH3A2 or ALDH2 or ALDH1B1 or ALDH9A1 or ALDH7A1 | 9799565, 9862787, 11368003
MAR01129 | 20-OH-LTB4 + NAD+ <=> 20-oxo-LTB4 + H+ + NADH | cytosol | 1.1.1.1 | ADHFE1 or ADH6 or ADH1A or ADH7 or ADH1B or ADH5 or ADH4 or ADH1C | 9862787, 11368003, 9799565
MAR01248 | 20-COOH-LTB4 + ATP + CoA => 20-CoA-20-oxo-LTB4 + AMP + PPi | cytosol | 6.2.1.3 | ACSL4 or ACSBG1 or ACSL3 or ACSBG2 or SLC27A2 or ACSL1 or ACSL6 or ACSL5 or MEIKIN | 9784915 Closed in the default model.
MAR01263 | 10,11-dihydro-LTB4-CoA + AMP + PPi <=> 10,11-dihydro-LTB4 + ATP + CoA | cytosol | 6.2.1.3 | ACSL4 or ACSBG1 or ACSL3 or ACSBG2 or SLC27A2 or ACSL1 or ACSL6 or ACSL5 or MEIKIN | 9784915
MAR01280 | 10,11-dihydro-12-epi-LTB4 + NADP+ <=> 10,11-dihydro-12-oxo-LTB4 + H+ + NADPH | cytosol | 1.1.1.184 | DHRS4 or CBR1 or CBR3 | -
MAR01126 | H+ + leukotriene B4 + NADPH + O2 => 20-OH-LTB4 + H2O + NADP+ | cytosol | 1.14.13.30 | CYP4F11 or CYP4F22 or CYP4F2 or CYP4F8 or CYP4F3 | - Closed in the default model.
MAR01137 | 20-OH-LTB4 + H+ + NADPH + O2 => 20-dihydroxy-LTB4 + H2O + NADP+ | cytosol | 1.14.13.30 | CYP4F11 or CYP4F22 or CYP4F2 or CYP4F8 or CYP4F3 | 9799565, 9862787, 11368003
MAR01139 | 20-dihydroxy-LTB4 + H+ + NADPH + O2 => 20-trihydroxy-LTB4 + H2O + NADP+ | cytosol | 1.14.13.30 | CYP4F11 or CYP4F22 or CYP4F2 or CYP4F8 or CYP4F3 | 9799565, 9862787, 11368003
MAR01081 | GSH + leukotriene A4 => leukotriene C4 | cytosol | 4.4.1.20 | LTC4S | 8052639, 7937884
MAR04796 | H2O + leukotriene C4 => glutamate + LTD4 | cytosol | 2.3.2.2 | GGT5 or GGT1 or GGTLC2 or GGT7 or GGT2P or GGT6 or GGTLC3 | 1968061 Closed in the default model.
MAR01092 | H2O + leukotriene A4 => 12-epi-LTB4 | cytosol | - | - | -
MAR01096 | H+ + leukotriene A4 + NADPH + O2 => 5,6-epoxytetraene + H2O + NADP+ | nucleus | 1.13.11.31, 1.13.11.34 | ALOX5 or ALOX12 | 10224163, 9870464, 11323741 Closed in the default model.
MAR01098 | 13,14-dihydro-15-oxo-lipoxin A4 + NADP+ <=> 15-oxo-lipoxin A4 + H+ + NADPH | cytosol | 1.1.1.- | HSD17B14 or HSD3B7 or DHRS2 or HTATIP2 or RDH10 or MDH1B or RDH12 or CBR4 or CTBP1 or RDH13 or BDH2 or HSD11B1L or SDR9C7 or SDR16C5 or HSD11B2 or SDR42E2 or SDR42E1 or WWOX or AKR1C1 or ADH5 or AKR1B10 or HSD17B11 or AKR1C4 or HSD17B8 or AKR1B15 or RDH14 | 10837478
MAR01097 | 15-oxo-lipoxin A4 + H+ + NADH <=> lipoxin A4 + NAD+ | cytosol | 1.1.1.141 | HPGD | -
MAR01099 | 13,14-dihydro-15-oxo-lipoxin A4 + H+ + NADPH <=> 13,14-dihydro-lipoxin A4 + NADP+ | cytosol | 1.1.1.141 | HPGD | -
MAR01101 | leukotriene B4 + NAD+ => 12-keto-LTB4 + H+ + NADH | mitochondria | 1.1.1.184 | DHRS4 or CBR1 or CBR3 | 9862787, 11368003, 9799565
MAR01120 | 12-keto-LTB4 + GSH <=> 12-oxo-c-LTB3 | mitochondria | 2.5.1.18 | MGST1 or GSTO2 or GSTP1 or MGST2 or GSTT2 or GSTZ1 or GSTT2B or GSTM1 or GSTM5 or GSTM3 or MGST3 or PTGES or GSTO1 or HPGDS or GSTM4 or GSTA4 or GSTA3 or GSTA5 or GSTK1 or GSTM2 or GSTA1 or GSTA2 | 8244977
MAR01124 | 10,11-dihydro-12R-hydroxy-LTC4 + NADP+ <=> 12-oxo-c-LTB3 + H+ + NADPH | mitochondria | 1.1.1.184 | DHRS4 or CBR1 or CBR3 | 8244977
MAR01229 | 12-keto-LTB4 + H+ + NADH => 10,11-dihydro-12-oxo-LTB4 + NAD+ | mitochondria | 1.3.1.- | PTGR1 or HSD17B12 or TECRL | 9862787, 8244977
MAR01232 | 10,11-dihydro-12-oxo-LTB4 + H+ + NADPH => 10,11-dihydro-LTB4 + NADP+ | mitochondria | 1.1.1.184 | DHRS4 or CBR1 or CBR3 | 9862787, 8244977
MAR01264 | 10,11-dihydro-LTB4-CoA + AMP + PPi <=> 10,11-dihydro-LTB4 + ATP + CoA | mitochondria | 6.2.1.3 | ACSL4 or ACSBG1 or ACSL3 or ACSBG2 or SLC27A2 or ACSL1 or ACSL6 or ACSL5 or MEIKIN | 9784915
MAR01281 | 10,11-dihydro-12-epi-LTB4 + NADP+ <=> 10,11-dihydro-12-oxo-LTB4 + H+ + NADPH | mitochondria | 1.1.1.184 | DHRS4 or CBR1 or CBR3 | -
MAR01102 | leukotriene B4 + NADP+ => 12-keto-LTB4 + H+ + NADPH | mitochondria | 1.1.1.184 | DHRS4 or CBR1 or CBR3 | 7929234, 1326548
MAR01103 | leukotriene B4 + NAD+ => 12-keto-LTB4 + H+ + NADH | endoplasmic reticulum | 1.1.1.184 | DHRS4 or CBR1 or CBR3 | 9862787, 11368003, 9799565
MAR01108 | 12-keto-LTB4 + H+ + NADPH + O2 => 12-oxo-20-hydroxy-LTB4 + H2O + NADP+ | endoplasmic reticulum | 1.14.13.30 | CYP4F11 or CYP4F22 or CYP4F2 or CYP4F8 or CYP4F3 | 9799565, 9862787, 11368003
MAR01110 | 12-oxo-20-hydroxy-LTB4 + H+ + NADPH + O2 => 12-oxo-20-dihydroxy-LTB4 + H2O + NADP+ | endoplasmic reticulum | 1.14.13.30 | CYP4F11 or CYP4F22 or CYP4F2 or CYP4F8 or CYP4F3 | 9799565, 9862787, 11368003
MAR01112 | 12-oxo-20-dihydroxy-LTB4 + H+ + NADPH + O2 => 12-oxo-20-trihydroxy-LTB4 + H2O + NADP+ | endoplasmic reticulum | 1.14.13.30 | CYP4F11 or CYP4F22 or CYP4F2 or CYP4F8 or CYP4F3 | 9799565, 9862787, 11368003
MAR01115 | 12-oxo-20-carboxy-LTB4 + H+ + H2O <=> 12-oxo-20-trihydroxy-LTB4 | endoplasmic reticulum | - | - | 9799565, 9862787, 11368003
MAR01121 | 12-keto-LTB4 + GSH <=> 12-oxo-c-LTB3 | endoplasmic reticulum | 2.5.1.18 | MGST1 or GSTO2 or GSTP1 or MGST2 or GSTT2 or GSTZ1 or GSTT2B or GSTM1 or GSTM5 or GSTM3 or MGST3 or PTGES or GSTO1 or HPGDS or GSTM4 or GSTA4 or GSTA3 or GSTA5 or GSTK1 or GSTM2 or GSTA1 or GSTA2 | 8244977
MAR01105 | leukotriene B4 + NADP+ => 12-keto-LTB4 + H+ + NADPH | peroxisome | 1.1.1.184 | DHRS4 or CBR1 or CBR3 | 7929234, 1326548
MAR01122 | 12-keto-LTB4 + GSH <=> 12-oxo-c-LTB3 | peroxisome | 2.5.1.18 | MGST1 or GSTO2 or GSTP1 or MGST2 or GSTT2 or GSTZ1 or GSTT2B or GSTM1 or GSTM5 or GSTM3 or MGST3 or PTGES or GSTO1 or HPGDS or GSTM4 or GSTA4 or GSTA3 or GSTA5 or GSTK1 or GSTM2 or GSTA1 or GSTA2 | 8244977
MAR01125 | 10,11-dihydro-12R-hydroxy-LTC4 + NADP+ <=> 12-oxo-c-LTB3 + H+ + NADPH | peroxisome | 1.1.1.184 | DHRS4 or CBR1 or CBR3 | 8244977
MAR01230 | 12-keto-LTB4 + H+ + NADH => 10,11-dihydro-12-oxo-LTB4 + NAD+ | peroxisome | 1.3.1.- | PTGR1 or HSD17B12 or TECRL | 9862787, 8244977
MAR01233 | 10,11-dihydro-12-oxo-LTB4 + H+ + NADPH => 10,11-dihydro-LTB4 + NADP+ | peroxisome | 1.1.1.184 | DHRS4 or CBR1 or CBR3 | 9862787, 8244977
MAR01266 | 10,11-dihydro-LTB4-CoA + AMP + PPi <=> 10,11-dihydro-LTB4 + ATP + CoA | peroxisome | 6.2.1.3 | ACSL4 or ACSBG1 or ACSL3 or ACSBG2 or SLC27A2 or ACSL1 or ACSL6 or ACSL5 or MEIKIN | 9784915
MAR01282 | 10,11-dihydro-12-epi-LTB4 + NADP+ <=> 10,11-dihydro-12-oxo-LTB4 + H+ + NADPH | peroxisome | 1.1.1.184 | DHRS4 or CBR1 or CBR3 | -
MAR01106 | leukotriene B4 + NAD+ => 12-keto-LTB4 + H+ + NADH | peroxisome | 1.1.1.184 | DHRS4 or CBR1 or CBR3 | 9862787, 11368003, 9799565
MAR01116 | 12-oxo-10,11-dihydro-20-COOH-LTB4 + NADP+ <=> 12-oxo-20-carboxy-LTB4 + H+ + NADPH | cytosol | 1.1.1.184 | DHRS4 or CBR1 or CBR3 | 8244977, 9862787
MAR01117 | 12-oxo-10,11-dihydro-20-COOH-LTB4 + NADP+ <=> 12-oxo-20-carboxy-LTB4 + H+ + NADPH | endoplasmic reticulum | 1.1.1.184 | DHRS4 or CBR1 or CBR3 | 8244977, 9862787
MAR01127 | H+ + leukotriene B4 + NADPH + O2 => 20-OH-LTB4 + H2O + NADP+ | mitochondria | 1.14.13.30 | CYP4F11 or CYP4F22 or CYP4F2 or CYP4F8 or CYP4F3 | - Closed in the default model.
MAR01130 | 20-OH-LTB4 + NAD+ => 20-oxo-LTB4 + H+ + NADH | mitochondria | 1.1.1.1 | ADHFE1 or ADH6 or ADH1A or ADH7 or ADH1B or ADH5 or ADH4 or ADH1C | 9862787, 11368003, 9799565 Closed in the default model.
MAR01128 | H+ + leukotriene B4 + NADPH + O2 => 20-OH-LTB4 + H2O + NADP+ | endoplasmic reticulum | 1.14.13.30 | CYP4F11 or CYP4F22 or CYP4F2 or CYP4F8 or CYP4F3 | - Closed in the default model.
MAR01131 | 20-OH-LTB4 + NAD+ => 20-oxo-LTB4 + H+ + NADH | endoplasmic reticulum | 1.1.1.1 | ADHFE1 or ADH6 or ADH1A or ADH7 or ADH1B or ADH5 or ADH4 or ADH1C | 9862787, 11368003, 9799565 Closed in the default model.
MAR01138 | 20-OH-LTB4 + H+ + NADPH + O2 => 20-dihydroxy-LTB4 + H2O + NADP+ | endoplasmic reticulum | 1.14.13.30 | CYP4F11 or CYP4F22 or CYP4F2 or CYP4F8 or CYP4F3 | 9799565, 9862787, 11368003 Closed in the default model.
MAR01136 | 20-dihydroxy-LTB4 => 20-oxo-LTB4 + H2O | endoplasmic reticulum | - | - | 9799565, 9862787, 11368003 Closed in the default model.
MAR01140 | 20-dihydroxy-LTB4 + H+ + NADPH + O2 => 20-trihydroxy-LTB4 + H2O + NADP+ | endoplasmic reticulum | 1.14.13.30 | CYP4F11 or CYP4F22 or CYP4F2 or CYP4F8 or CYP4F3 | 9799565, 9862787, 11368003 Closed in the default model.
MAR01134 | 20-COOH-LTB4 + 2 H+ + NADH => 20-oxo-LTB4 + H2O + NAD+ | endoplasmic reticulum | 1.2.1.3 | ALDH3A2 or ALDH2 or ALDH1B1 or ALDH9A1 or ALDH7A1 | 9799565, 9862787, 11368003 Closed in the default model.
MAR01142 | 20-COOH-LTB4 + H+ + H2O => 20-trihydroxy-LTB4 | endoplasmic reticulum | - | - | 9799565, 9862787, 11368003 Closed in the default model.
MAR01146 | 5-oxo-6-trans-LTB4 + H+ + NADPH <=> 6-trans-LTB4 + NADP+ | cytosol | 1.1.1.184 | DHRS4 or CBR1 or CBR3 | 9694844
MAR01147 | 5-oxo-6-trans-LTB4 + H+ + NADPH <=> 6-trans-LTB4 + NADP+ | mitochondria | 1.1.1.184 | DHRS4 or CBR1 or CBR3 | 9694844
MAR01148 | 5-oxo-6-trans-LTB4 + H+ + NADPH <=> 6-trans-LTB4 + NADP+ | peroxisome | 1.1.1.184 | DHRS4 or CBR1 or CBR3 | 9694844
MAR01149 | 5-oxo-6-trans-LTB4 + H+ + NADPH <=> 6,7-dihydro-5-oxo-LTB4 + NADP+ | cytosol | - | CYP3A43 or CYP2D6 or CYP3A5 or CYP2C18 or CYP2E1 or CYP2J2 or CYP19A1 or CYP1B1 or CYP2C9 or CYP2C8 or CYP1A1 or CYP1A2 or CYP4B1 or CYP2U1 or CYP3A4 or CYP3A7 or CYP2S1 or CYP4F11 or CYP4Z1 or CYP4F12 or CYP4X1 or CYP4F8 or CYP2B6 or CYP2F1 or CYP2A13 or CYP2A7 or CYP2A6 or CYP3A7-CYP3A51P | -
MAR01153 | 6,7-dihydro-5-oxo-LTB4 + H+ + NADPH <=> 6,7-dihydro-LTB4 + NADP+ | cytosol | 1.14.14.1 | CYP3A43 or CYP2D6 or CYP3A5 or CYP2C18 or CYP2E1 or CYP2J2 or CYP19A1 or CYP1B1 or CYP2C9 or CYP2C8 or CYP1A1 or CYP1A2 or CYP4B1 or CYP2U1 or CYP3A4 or CYP3A7 or CYP2C19 or CYP2S1 or CYP4F11 or CYP4Z1 or CYP4F12 or CYP4X1 or CYP4F8 or CYP2B6 or CYP2F1 or CYP2A13 or CYP2A7 or CYP2A6 or CYP3A7-CYP3A51P | 9694844
MAR01157 | 5-oxo-12(R)-hydroxy-eicosa-(8E,10E,14Z)-trienoyl-CoA + AMP + PPi <=> 6,7-dihydro-5-oxo-LTB4 + ATP + CoA | cytosol | 6.2.1.3 | ACSL4 or ACSBG1 or ACSL3 or ACSBG2 or SLC27A2 or ACSL1 or ACSL6 or ACSL5 or MEIKIN | 9784915
MAR01150 | 5-oxo-6-trans-LTB4 + H+ + NADPH <=> 6,7-dihydro-5-oxo-LTB4 + NADP+ | mitochondria | - | CYP3A43 or CYP2D6 or CYP3A5 or CYP2C18 or CYP2E1 or CYP2J2 or CYP19A1 or CYP1B1 or CYP2C9 or CYP2C8 or CYP1A1 or CYP1A2 or CYP4B1 or CYP2U1 or CYP3A4 or CYP3A7 or CYP2S1 or CYP4F11 or CYP4Z1 or CYP4F12 or CYP4X1 or CYP4F8 or CYP2B6 or CYP2F1 or CYP2A13 or CYP2A7 or CYP2A6 or CYP3A7-CYP3A51P | -
MAR01154 | 6,7-dihydro-5-oxo-LTB4 + H+ + NADPH <=> 6,7-dihydro-LTB4 + NADP+ | mitochondria | 1.14.14.1 | CYP3A43 or CYP2D6 or CYP3A5 or CYP2C18 or CYP2E1 or CYP2J2 or CYP19A1 or CYP1B1 or CYP2C9 or CYP2C8 or CYP1A1 or CYP1A2 or CYP4B1 or CYP2U1 or CYP3A4 or CYP3A7 or CYP2C19 or CYP2S1 or CYP4F11 or CYP4Z1 or CYP4F12 or CYP4X1 or CYP4F8 or CYP2B6 or CYP2F1 or CYP2A13 or CYP2A7 or CYP2A6 or CYP3A7-CYP3A51P | 9694844
MAR01151 | 5-oxo-6-trans-LTB4 + H+ + NADPH <=> 6,7-dihydro-5-oxo-LTB4 + NADP+ | endoplasmic reticulum | - | CYP3A43 or CYP2D6 or CYP3A5 or CYP2C18 or CYP2E1 or CYP2J2 or CYP19A1 or CYP1B1 or CYP2C9 or CYP2C8 or CYP1A1 or CYP1A2 or CYP4B1 or CYP2U1 or CYP3A4 or CYP3A7 or CYP2S1 or CYP4F11 or CYP4Z1 or CYP4F12 or CYP4X1 or CYP4F8 or CYP2B6 or CYP2F1 or CYP2A13 or CYP2A7 or CYP2A6 or CYP3A7-CYP3A51P | -
MAR01155 | 6,7-dihydro-5-oxo-LTB4 + H+ + NADPH <=> 6,7-dihydro-LTB4 + NADP+ | endoplasmic reticulum | 1.14.14.1 | CYP3A43 or CYP2D6 or CYP3A5 or CYP2C18 or CYP2E1 or CYP2J2 or CYP19A1 or CYP1B1 or CYP2C9 or CYP2C8 or CYP1A1 or CYP1A2 or CYP4B1 or CYP2U1 or CYP3A4 or CYP3A7 or CYP2C19 or CYP2S1 or CYP4F11 or CYP4Z1 or CYP4F12 or CYP4X1 or CYP4F8 or CYP2B6 or CYP2F1 or CYP2A13 or CYP2A7 or CYP2A6 or CYP3A7-CYP3A51P | 9694844
MAR01152 | 5-oxo-6-trans-LTB4 + H+ + NADPH <=> 6,7-dihydro-5-oxo-LTB4 + NADP+ | peroxisome | - | CYP3A43 or CYP2D6 or CYP3A5 or CYP2C18 or CYP2E1 or CYP2J2 or CYP19A1 or CYP1B1 or CYP2C9 or CYP2C8 or CYP1A1 or CYP1A2 or CYP4B1 or CYP2U1 or CYP3A4 or CYP3A7 or CYP2S1 or CYP4F11 or CYP4Z1 or CYP4F12 or CYP4X1 or CYP4F8 or CYP2B6 or CYP2F1 or CYP2A13 or CYP2A7 or CYP2A6 or CYP3A7-CYP3A51P | -
MAR01156 | 6,7-dihydro-5-oxo-LTB4 + H+ + NADPH <=> 6,7-dihydro-LTB4 + NADP+ | peroxisome | 1.14.14.1 | CYP3A43 or CYP2D6 or CYP3A5 or CYP2C18 or CYP2E1 or CYP2J2 or CYP19A1 or CYP1B1 or CYP2C9 or CYP2C8 or CYP1A1 or CYP1A2 or CYP4B1 or CYP2U1 or CYP3A4 or CYP3A7 or CYP2C19 or CYP2S1 or CYP4F11 or CYP4Z1 or CYP4F12 or CYP4X1 or CYP4F8 or CYP2B6 or CYP2F1 or CYP2A13 or CYP2A7 or CYP2A6 or CYP3A7-CYP3A51P | 9694844
MAR01158 | 5-oxo-12(R)-hydroxy-eicosa-(8E,10E,14Z)-trienoyl-CoA + AMP + PPi => 6,7-dihydro-5-oxo-LTB4 + ATP + CoA | mitochondria | 6.2.1.3 | ACSL4 or ACSBG1 or ACSL3 or ACSBG2 or SLC27A2 or ACSL1 or ACSL6 or ACSL5 or MEIKIN | 9784915 Closed in the default model.
MAR01159 | 5-oxo-12(R)-hydroxy-eicosa-(8E,10E,14Z)-trienoyl-CoA + AMP + PPi => 6,7-dihydro-5-oxo-LTB4 + ATP + CoA | endoplasmic reticulum | 6.2.1.3 | ACSL4 or ACSBG1 or ACSL3 or ACSBG2 or SLC27A2 or ACSL1 or ACSL6 or ACSL5 or MEIKIN | 9784915 Closed in the default model.
MAR01160 | 5-oxo-12(R)-hydroxy-eicosa-(8E,10E,14Z)-trienoyl-CoA + AMP + PPi => 6,7-dihydro-5-oxo-LTB4 + ATP + CoA | peroxisome | 6.2.1.3 | ACSL4 or ACSBG1 or ACSL3 or ACSBG2 or SLC27A2 or ACSL1 or ACSL6 or ACSL5 or MEIKIN | 9784915 Closed in the default model.
MAR01161 | 5-oxo-12(R)-hydroxy-eicosa-(8E,10E,14Z)-trienoyl-CoA + O2 => 5-oxo-12(R)-hydroxy-eicosa-(2E,8E,10E,14Z)-tetraenoyl-CoA + H2O2 | mitochondria | 1.3.3.6 | ACOX3 or ACOX1 | 7649996
MAR01163 | 5-oxo-12(R)-hydroxy-eicosa-(2E,8E,10E,14Z)-tetraenoyl-CoA + H2O => 3(S),12(R)-dihydroxy-5-oxo-eicosa-(8E,10E,14Z)-trienoyl-CoA | mitochondria | 4.2.1.17 | HADHA and EHHADH and ECHS1 | 7649996
MAR01165 | 3(S),12(R)-dihydroxy-5-oxo-eicosa-(8E,10E,14Z)-trienoyl-CoA + NAD+ => 3,5-dioxo-12(R)-hydroxy-eicosa-(8E,10E,14Z)-trienoyl-CoA + H+ + NADH | mitochondria | 1.1.1.35, 1.1.1.211 | HSD17B10 and HADHA and HADH | 7649996
MAR01167 | 3,5-dioxo-12(R)-hydroxy-eicosa-(8E,10E,14Z)-trienoyl-CoA + CoA => 3-oxo-10(R)-hydroxy-octadeca-(6E,8E,12Z)-trienoyl-CoA + acetyl-CoA | mitochondria | 2.3.1.16, 1.1.1.211 | HADHA and HADHB and ACAA2 | 7649996
MAR01170 | 3-oxo-10(R)-hydroxy-octadeca-(6E,8E,12Z)-trienoyl-CoA + H2O => 3-oxo-10(R)-hydroxy-octadeca-(6E,8E,12Z)-trienoate + CoA + H+ | mitochondria | 3.1.2.2 | ACOT7 or ACOT2 or BAAT or ACOT4 or ACOT1 or ACOT6 | 11673457
MAR01162 | 5-oxo-12(R)-hydroxy-eicosa-(8E,10E,14Z)-trienoyl-CoA + O2 => 5-oxo-12(R)-hydroxy-eicosa-(2E,8E,10E,14Z)-tetraenoyl-CoA + H2O2 | peroxisome | 1.3.3.6 | ACOX3 or ACOX1 | 7649996
MAR01164 | 5-oxo-12(R)-hydroxy-eicosa-(2E,8E,10E,14Z)-tetraenoyl-CoA + H2O => 3(S),12(R)-dihydroxy-5-oxo-eicosa-(8E,10E,14Z)-trienoyl-CoA | peroxisome | 4.2.1.17 | HADHA and EHHADH and ECI1 and ECI2 | 7649996
MAR01166 | 3(S),12(R)-dihydroxy-5-oxo-eicosa-(8E,10E,14Z)-trienoyl-CoA + NAD+ => 3,5-dioxo-12(R)-hydroxy-eicosa-(8E,10E,14Z)-trienoyl-CoA + H+ + NADH | peroxisome | 1.1.1.35, 1.1.1.211 | ACAA1 and EHHADH and HSD17B4 | 7649996
MAR01168 | 3,5-dioxo-12(R)-hydroxy-eicosa-(8E,10E,14Z)-trienoyl-CoA + CoA => 3-oxo-10(R)-hydroxy-octadeca-(6E,8E,12Z)-trienoyl-CoA + acetyl-CoA | peroxisome | 2.3.1.16 | ACAA1 and MYO5B | 7649996
MAR01171 | 3-oxo-10(R)-hydroxy-octadeca-(6E,8E,12Z)-trienoyl-CoA + H2O => 3-oxo-10(R)-hydroxy-octadeca-(6E,8E,12Z)-trienoate + CoA + H+ | peroxisome | 3.1.2.2 | ACOT7 or ACOT2 or BAAT or ACOT4 or ACOT1 or ACOT6 | 11673457
MAR01186 | 5-oxo-(6E)-12-epi-LTB4 <=> 5-oxo-12-HETE | cytosol | - | - | 1326548, 7929234
MAR01190 | 5-oxo-(6E)-12-epi-LTB4 + H+ + NADPH <=> 6-trans-12-epi-LTB4 + NADP+ | cytosol | 1.1.1.184 | DHRS4 or CBR1 or CBR3 | 9694844
MAR01191 | 5-oxo-(6E)-12-epi-LTB4 + H+ + NADPH <=> 6-trans-12-epi-LTB4 + NADP+ | mitochondria | 1.1.1.184 | DHRS4 or CBR1 or CBR3 | 9694844
MAR01192 | 5-oxo-(6E)-12-epi-LTB4 + H+ + NADPH <=> 6-trans-12-epi-LTB4 + NADP+ | peroxisome | 1.1.1.184 | DHRS4 or CBR1 or CBR3 | 9694844
MAR01193 | 5-oxo-(6E)-12-epi-LTB4 + H+ + NADPH <=> 6,7-dihydro-5-oxo-12-epi-LTB4 + NADP+ | cytosol | 1.14.14.1 | CYP3A43 or CYP2D6 or CYP3A5 or CYP2C18 or CYP2E1 or CYP2J2 or CYP19A1 or CYP1B1 or CYP2C9 or CYP2C8 or CYP1A1 or CYP1A2 or CYP4B1 or CYP2U1 or CYP3A4 or CYP3A7 or CYP2C19 or CYP2S1 or CYP4F11 or CYP4Z1 or CYP4F12 or CYP4X1 or CYP4F8 or CYP2B6 or CYP2F1 or CYP2A13 or CYP2A7 or CYP2A6 or CYP3A7-CYP3A51P | 9694844
MAR01197 | 6,7-dihydro-12-epi-LTB4 + NADP+ <=> 6,7-dihydro-5-oxo-12-epi-LTB4 + H+ + NADPH | cytosol | - | - | -
MAR01200 | 5-oxo-12(S)-hydroxy-eicosa-(8E,10E,14Z)-trienoyl-CoA + AMP + PPi <=> 6,7-dihydro-5-oxo-12-epi-LTB4 + ATP + CoA | cytosol | 6.2.1.3 | ACSL4 or ACSBG1 or ACSL3 or ACSBG2 or SLC27A2 or ACSL1 or ACSL6 or ACSL5 or MEIKIN | 9784915
MAR01194 | 5-oxo-(6E)-12-epi-LTB4 + H+ + NADPH <=> 6,7-dihydro-5-oxo-12-epi-LTB4 + NADP+ | mitochondria | 1.14.14.1 | CYP3A43 or CYP2D6 or CYP3A5 or CYP2C18 or CYP2E1 or CYP2J2 or CYP19A1 or CYP1B1 or CYP2C9 or CYP2C8 or CYP1A1 or CYP1A2 or CYP4B1 or CYP2U1 or CYP3A4 or CYP3A7 or CYP2C19 or CYP2S1 or CYP4F11 or CYP4Z1 or CYP4F12 or CYP4X1 or CYP4F8 or CYP2B6 or CYP2F1 or CYP2A13 or CYP2A7 or CYP2A6 or CYP3A7-CYP3A51P | 9694844
MAR01198 | 6,7-dihydro-12-epi-LTB4 + NADP+ <=> 6,7-dihydro-5-oxo-12-epi-LTB4 + H+ + NADPH | mitochondria | - | - | -
MAR01201 | 5-oxo-12(S)-hydroxy-eicosa-(8E,10E,14Z)-trienoyl-CoA + AMP + PPi <=> 6,7-dihydro-5-oxo-12-epi-LTB4 + ATP + CoA | mitochondria | 6.2.1.3 | ACSL4 or ACSBG1 or ACSL3 or ACSBG2 or SLC27A2 or ACSL1 or ACSL6 or ACSL5 or MEIKIN | 9784915
MAR01195 | 5-oxo-(6E)-12-epi-LTB4 + H+ + NADPH <=> 6,7-dihydro-5-oxo-12-epi-LTB4 + NADP+ | endoplasmic reticulum | 1.14.14.1 | CYP3A43 or CYP2D6 or CYP3A5 or CYP2C18 or CYP2E1 or CYP2J2 or CYP19A1 or CYP1B1 or CYP2C9 or CYP2C8 or CYP1A1 or CYP1A2 or CYP4B1 or CYP2U1 or CYP3A4 or CYP3A7 or CYP2C19 or CYP2S1 or CYP4F11 or CYP4Z1 or CYP4F12 or CYP4X1 or CYP4F8 or CYP2B6 or CYP2F1 or CYP2A13 or CYP2A7 or CYP2A6 or CYP3A7-CYP3A51P | 9694844
MAR01202 | 5-oxo-12(S)-hydroxy-eicosa-(8E,10E,14Z)-trienoyl-CoA + AMP + PPi <=> 6,7-dihydro-5-oxo-12-epi-LTB4 + ATP + CoA | endoplasmic reticulum | 6.2.1.3 | ACSL4 or ACSBG1 or ACSL3 or ACSBG2 or SLC27A2 or ACSL1 or ACSL6 or ACSL5 or MEIKIN | 9784915
MAR01196 | 5-oxo-(6E)-12-epi-LTB4 + H+ + NADPH <=> 6,7-dihydro-5-oxo-12-epi-LTB4 + NADP+ | peroxisome | 1.14.14.1 | CYP3A43 or CYP2D6 or CYP3A5 or CYP2C18 or CYP2E1 or CYP2J2 or CYP19A1 or CYP1B1 or CYP2C9 or CYP2C8 or CYP1A1 or CYP1A2 or CYP4B1 or CYP2U1 or CYP3A4 or CYP3A7 or CYP2C19 or CYP2S1 or CYP4F11 or CYP4Z1 or CYP4F12 or CYP4X1 or CYP4F8 or CYP2B6 or CYP2F1 or CYP2A13 or CYP2A7 or CYP2A6 or CYP3A7-CYP3A51P | 9694844
MAR01199 | 6,7-dihydro-12-epi-LTB4 + NADP+ <=> 6,7-dihydro-5-oxo-12-epi-LTB4 + H+ + NADPH | peroxisome | - | - | -
MAR01203 | 5-oxo-12(S)-hydroxy-eicosa-(8E,10E,14Z)-trienoyl-CoA + AMP + PPi <=> 6,7-dihydro-5-oxo-12-epi-LTB4 + ATP + CoA | peroxisome | 6.2.1.3 | ACSL4 or ACSBG1 or ACSL3 or ACSBG2 or SLC27A2 or ACSL1 or ACSL6 or ACSL5 or MEIKIN | 9784915
MAR01204 | 5-oxo-12(S)-hydroxy-eicosa-(8E,10E,14Z)-trienoyl-CoA + O2 => 5-oxo-12(S)-hydroxy-eicosa-(2E,8E,10E,14Z)-tetraenoyl-CoA + H2O2 | mitochondria | 1.3.3.6 | ACOX3 or ACOX1 | 7649996
MAR01206 | 5-oxo-12(S)-hydroxy-eicosa-(2E,8E,10E,14Z)-tetraenoyl-CoA + H2O => 3(S),12(S)-dihydroxy-5-oxo-eicosa-(8E,10E,14Z)-trienoyl-CoA | mitochondria | 4.2.1.17 | HADHA and EHHADH and ECHS1 | 7649996
MAR01208 | 3(S),12(S)-dihydroxy-5-oxo-eicosa-(8E,10E,14Z)-trienoyl-CoA + NAD+ => 3,5-dioxo-12(S)-hydroxy-eicosa-(8E,10E,14Z)-trienoyl-CoA + H+ + NADH | mitochondria | 1.1.1.35, 1.1.1.211 | HSD17B10 and HADHA and HADH | 7649996
MAR01210 | 3,5-dioxo-12(S)-hydroxy-eicosa-(8E,10E,14Z)-trienoyl-CoA + CoA => 3-oxo-10(S)-hydroxy-octadeca-(6E,8E,12Z)-trienoyl-CoA + acetyl-CoA | mitochondria | 2.3.1.16, 1.1.1.211 | HADHA and HADHB and ACAA2 | 7649996
MAR01212 | 3-oxo-10(S)-hydroxy-octadeca-(6E,8E,12Z)-trienoyl-CoA + H2O => 3-oxo-10(S)-hydroxy-octadeca-(6E,8E,12Z)-trienoate + CoA + H+ | mitochondria | 3.1.2.2 | ACOT7 or ACOT2 or BAAT or ACOT4 or ACOT1 or ACOT6 | 11673457
MAR01205 | 5-oxo-12(S)-hydroxy-eicosa-(8E,10E,14Z)-trienoyl-CoA + O2 => 5-oxo-12(S)-hydroxy-eicosa-(2E,8E,10E,14Z)-tetraenoyl-CoA + H2O2 | peroxisome | 1.3.3.6 | ACOX3 or ACOX1 | 7649996
MAR01207 | 5-oxo-12(S)-hydroxy-eicosa-(2E,8E,10E,14Z)-tetraenoyl-CoA + H2O => 3(S),12(S)-dihydroxy-5-oxo-eicosa-(8E,10E,14Z)-trienoyl-CoA | peroxisome | 4.2.1.17 | HADHA and EHHADH and ECI1 and ECI2 | 7649996
MAR01209 | 3(S),12(S)-dihydroxy-5-oxo-eicosa-(8E,10E,14Z)-trienoyl-CoA + NAD+ => 3,5-dioxo-12(S)-hydroxy-eicosa-(8E,10E,14Z)-trienoyl-CoA + H+ + NADH | peroxisome | 1.1.1.35, 1.1.1.211 | ACAA1 and EHHADH and HSD17B4 | 7649996
MAR01211 | 3,5-dioxo-12(S)-hydroxy-eicosa-(8E,10E,14Z)-trienoyl-CoA + CoA => 3-oxo-10(S)-hydroxy-octadeca-(6E,8E,12Z)-trienoyl-CoA + acetyl-CoA | peroxisome | 2.3.1.16 | ACAA1 and MYO5B | 7649996
MAR01213 | 3-oxo-10(S)-hydroxy-octadeca-(6E,8E,12Z)-trienoyl-CoA + H2O => 3-oxo-10(S)-hydroxy-octadeca-(6E,8E,12Z)-trienoate + CoA + H+ | peroxisome | 3.1.2.2 | ACOT7 or ACOT2 or BAAT or ACOT4 or ACOT1 or ACOT6 | 11673457
MAR01245 | 20-COOH-10,11-dihydro-LTB4 + NADP+ => 20-COOH-LTB4 + H+ + NADPH | mitochondria | 1.1.1.184 | DHRS4 or CBR1 or CBR3 | 9862787, 8847485
MAR01133 | 20-COOH-LTB4 + 2 H+ + NADH => 20-oxo-LTB4 + H2O + NAD+ | mitochondria | 1.2.1.3 | ALDH3A2 or ALDH2 or ALDH1B1 or ALDH9A1 or ALDH7A1 | 9799565, 9862787, 11368003 Closed in the default model.
MAR01247 | 20-COOH-LTB4 + CoA + FAD + H2O + NAD+ => 18-COOH-LTB4 + acetyl-CoA + FADH2 + H+ + NADH | mitochondria | - | - | -
MAR01249 | 20-COOH-LTB4 + ATP + CoA <=> 20-CoA-20-oxo-LTB4 + AMP + PPi | mitochondria | 6.2.1.3 | ACSL4 or ACSBG1 or ACSL3 or ACSBG2 or SLC27A2 or ACSL1 or ACSL6 or ACSL5 or MEIKIN | 9784915
MAR01253 | 20-CoA-20-oxo-LTB4 + O2 => (18E)-20-oxo-20-CoA-LTB4 + H2O2 | mitochondria | 1.3.3.6 | ACOX3 or ACOX1 | 12054595
MAR01255 | (18E)-20-oxo-20-CoA-LTB4 + H2O => 20-CoA-20-oxo-18r-hydroxy-LTB4 | mitochondria | 4.2.1.17 | HADHA and EHHADH and ECHS1 | 12054595
MAR01257 | 20-CoA-20-oxo-18r-hydroxy-LTB4 + NAD+ => 18,20-dioxo-20-CoA-LTB4 + H+ + NADH | mitochondria | 1.1.1.35, 1.1.1.211 | HSD17B10 and HADHA and HADH | 12054595
MAR01259 | 18,20-dioxo-20-CoA-LTB4 + CoA => 18-CoA-18-oxo-dinor-LTB4 + acetyl-CoA | mitochondria | 2.3.1.16, 1.1.1.211 | HADHA and HADHB and ACAA2 | 12054595
MAR01261 | 18-CoA-18-oxo-dinor-LTB4 + H2O => CoA + H+ + omega-carboxy-trinor-LTB4 | mitochondria | 3.1.2.2 | ACOT7 or ACOT2 or BAAT or ACOT4 or ACOT1 or ACOT6 | 11673457
MAR01246 | 20-COOH-10,11-dihydro-LTB4 + NADP+ => 20-COOH-LTB4 + H+ + NADPH | peroxisome | 1.1.1.184 | DHRS4 or CBR1 or CBR3 | 9862787, 8847485
MAR01251 | 20-COOH-LTB4 + ATP + CoA <=> 20-CoA-20-oxo-LTB4 + AMP + PPi | peroxisome | 6.2.1.3 | ACSL4 or ACSBG1 or ACSL3 or ACSBG2 or SLC27A2 or ACSL1 or ACSL6 or ACSL5 or MEIKIN | 9784915
MAR01254 | 20-CoA-20-oxo-LTB4 + O2 => (18E)-20-oxo-20-CoA-LTB4 + H2O2 | peroxisome | 1.3.3.6 | ACOX3 or ACOX1 | 12054595
MAR01256 | (18E)-20-oxo-20-CoA-LTB4 + H2O => 20-CoA-20-oxo-18r-hydroxy-LTB4 | peroxisome | 4.2.1.17 | HADHA and EHHADH and ECI1 and ECI2 | 12054595
MAR01258 | 20-CoA-20-oxo-18r-hydroxy-LTB4 + NAD+ => 18,20-dioxo-20-CoA-LTB4 + H+ + NADH | peroxisome | 1.1.1.35, 1.1.1.211 | ACAA1 and EHHADH and HSD17B4 | 12054595
MAR01260 | 18,20-dioxo-20-CoA-LTB4 + CoA => 18-CoA-18-oxo-dinor-LTB4 + acetyl-CoA | peroxisome | 2.3.1.16 | ACAA1 and MYO5B | 12054595
MAR01262 | 18-CoA-18-oxo-dinor-LTB4 + H2O => CoA + H+ + omega-carboxy-trinor-LTB4 | peroxisome | 3.1.2.2 | ACOT7 or ACOT2 or BAAT or ACOT4 or ACOT1 or ACOT6 | 11673457
MAR01250 | 20-COOH-LTB4 + ATP + CoA => 20-CoA-20-oxo-LTB4 + AMP + PPi | endoplasmic reticulum | 6.2.1.3 | ACSL4 or ACSBG1 or ACSL3 or ACSBG2 or SLC27A2 or ACSL1 or ACSL6 or ACSL5 or MEIKIN | 9784915 Closed in the default model.
MAR01265 | 10,11-dihydro-LTB4-CoA + AMP + PPi => 10,11-dihydro-LTB4 + ATP + CoA | endoplasmic reticulum | 6.2.1.3 | ACSL4 or ACSBG1 or ACSL3 or ACSBG2 or SLC27A2 or ACSL1 or ACSL6 or ACSL5 or MEIKIN | 9784915 Closed in the default model.
MAR01235 | 10,11-dihydro-LTB4 + H+ + NADPH + O2 => 20-OH-10,11-dihydro-LTB4 + H2O + NADP+ | endoplasmic reticulum | 1.14.13.30 | CYP4F11 or CYP4F22 or CYP4F2 or CYP4F8 or CYP4F3 | 9862787, 8244977 Closed in the default model.
MAR01237 | 20-OH-10,11-dihydro-LTB4 + H+ + NADPH + O2 => 10,11-dihydro-20-dihydroxy-LTB4 + H2O + NADP+ | endoplasmic reticulum | 1.14.13.30 | CYP4F11 or CYP4F22 or CYP4F2 or CYP4F8 or CYP4F3 | 9862787, 8244977
MAR01239 | 10,11-dihydro-20-dihydroxy-LTB4 + H+ + NADPH + O2 => 10,11-dihydro-20-trihydroxy-LTB4 + H2O + NADP+ | endoplasmic reticulum | 1.14.13.30 | CYP4F11 or CYP4F22 or CYP4F2 or CYP4F8 or CYP4F3 | 9862787, 8244977
MAR01270 | 10,11-dihydro-LTB4-CoA + O2 => 5(S),12(R)-dihydroxy-eicosa-2,8-trans-6,14-cis-tetraenoyl-CoA + H2O2 | mitochondria | 1.3.3.6 | ACOX3 or ACOX1 | 11368003, 9862787
MAR01272 | 5(S),12(R)-dihydroxy-eicosa-2,8-trans-6,14-cis-tetraenoyl-CoA + H2O => 3(S),5(S),12(R)-trihydroxy-eicosa-8-trans-6,14-cis-trienoyl-CoA | mitochondria | 4.2.1.17 | HADHA and EHHADH and ECHS1 | 11368003, 9862787
MAR01274 | 3(S),5(S),12(R)-trihydroxy-eicosa-8-trans-6,14-cis-trienoyl-CoA + NAD+ => 3-oxo-5(S),12(R)-dihydroxy-eicosa-8-trans-6,14-cis-trienoyl-CoA + H+ + NADH | mitochondria | 1.1.1.35, 1.1.1.211 | HSD17B10 and HADHA and HADH | 11368003, 9862787
MAR01276 | 3-oxo-5(S),12(R)-dihydroxy-eicosa-8-trans-6,14-cis-trienoyl-CoA + CoA => 3(S),10(R)-OH-octadeca-6-trans-4,12-cis-trienoyl-CoA + acetyl-CoA | mitochondria | 2.3.1.16, 1.1.1.211 | HADHA and HADHB and ACAA2 | 9862787, 11368003
MAR01278 | 3(S),10(R)-OH-octadeca-6-trans-4,12-cis-trienoyl-CoA + H2O => 3(S),10(R)-OH-octadeca-6-trans-4,12-cis-trienoate + CoA + H+ | mitochondria | 3.1.2.2 | ACOT7 or ACOT2 or BAAT or ACOT4 or ACOT1 or ACOT6 | 11673457
MAR01271 | 10,11-dihydro-LTB4-CoA + O2 => 5(S),12(R)-dihydroxy-eicosa-2,8-trans-6,14-cis-tetraenoyl-CoA + H2O2 | peroxisome | 1.3.3.6 | ACOX3 or ACOX1 | 11368003, 9862787
MAR01273 | 5(S),12(R)-dihydroxy-eicosa-2,8-trans-6,14-cis-tetraenoyl-CoA + H2O => 3(S),5(S),12(R)-trihydroxy-eicosa-8-trans-6,14-cis-trienoyl-CoA | peroxisome | 4.2.1.17 | HADHA and EHHADH and ECI1 and ECI2 | 11368003, 9862787
MAR01275 | 3(S),5(S),12(R)-trihydroxy-eicosa-8-trans-6,14-cis-trienoyl-CoA + NAD+ => 3-oxo-5(S),12(R)-dihydroxy-eicosa-8-trans-6,14-cis-trienoyl-CoA + H+ + NADH | peroxisome | 1.1.1.35, 1.1.1.211 | ACAA1 and EHHADH and HSD17B4 | 11368003, 9862787
MAR01277 | 3-oxo-5(S),12(R)-dihydroxy-eicosa-8-trans-6,14-cis-trienoyl-CoA + CoA => 3(S),10(R)-OH-octadeca-6-trans-4,12-cis-trienoyl-CoA + acetyl-CoA | peroxisome | 2.3.1.16 | ACAA1 and MYO5B | 9862787, 11368003
MAR01279 | 3(S),10(R)-OH-octadeca-6-trans-4,12-cis-trienoyl-CoA + H2O => 3(S),10(R)-OH-octadeca-6-trans-4,12-cis-trienoate + CoA + H+ | peroxisome | 3.1.2.2 | ACOT7 or ACOT2 or BAAT or ACOT4 or ACOT1 or ACOT6 | 11673457
MAR01285 | 10,11-dihydro-12-epi-LTB4 => 10,11-dihydro-LTB4 | cytosol | - | - | 9862787, 8244977 Closed in the default model.
MAR01287 | H+ + leukotriene E4 + NADPH + O2 => 20-hydroxy-LTE4 + H2O + NADP+ | peroxisome | 1.14.13.34 | - | 12054595
MAR01288 | 20-hydroxy-LTE4 + NAD+ => 20-oxo-LTE4 + H+ + NADH | peroxisome | 1.1.1.1 | ADHFE1 or ADH6 or ADH1A or ADH7 or ADH1B or ADH5 or ADH4 or ADH1C | 12054595
MAR01289 | 20-oxo-LTE4 + H2O + NAD+ => 20-COOH-LTE4 + 2 H+ + NADH | peroxisome | 1.2.1.3 | ALDH3A2 or ALDH2 or ALDH1B1 or ALDH9A1 or ALDH7A1 | 12054595
MAR01290 | 20-COOH-LTE4-CoA + AMP + PPi <=> 20-COOH-LTE4 + ATP + CoA | peroxisome | 6.2.1.3 | ACSL4 or ACSBG1 or ACSL3 or ACSBG2 or SLC27A2 or ACSL1 or ACSL6 or ACSL5 or MEIKIN | 9784915
MAR01291 | 20-COOH-LTE4-CoA + O2 => (18E)-20-oxo-20-CoA-LTE4 + H2O2 | peroxisome | 1.3.3.6 | ACOX3 or ACOX1 | 12054595
MAR01292 | (18E)-20-oxo-20-CoA-LTE4 + H2O => 18(R)-hydroxy-20-oxo-20-CoA-LTE4 | peroxisome | 4.2.1.17 | HADHA and EHHADH and ECI1 and ECI2 | 12054595
MAR01293 | 18(R)-hydroxy-20-oxo-20-CoA-LTE4 + NAD+ => 20-COOH-18-oxo-LTE4-CoA + H+ + NADH | peroxisome | 1.1.1.35, 1.1.1.211 | ACAA1 and EHHADH and HSD17B4 | 12054595, 12054595
MAR01294 | 20-COOH-18-oxo-LTE4-CoA + CoA => acetyl-CoA + omega-COOH-dinor-LTE4-CoA | peroxisome | 2.3.1.16 | ACAA1 and MYO5B | 12054595
MAR01295 | 18-COOH-LTE4 + CoA + H+ <=> H2O + omega-COOH-dinor-LTE4-CoA | peroxisome | 3.1.2.2 | ACOT7 or ACOT2 or BAAT or ACOT4 or ACOT1 or ACOT6 | 11673457
MAR01296 | O2 + omega-COOH-dinor-LTE4-CoA => 18-COOH-(16E)-dinor-LTE5-CoA + H2O2 | peroxisome | 1.3.3.6 | ACAA1 or ACOX3 or ACOX1 or ACOX2 | 12054595
MAR01297 | 18-COOH-(15E)-dinor-LTE4-CoA + NADP+ <=> 18-COOH-(16E)-dinor-LTE5-CoA + H+ + NADPH | peroxisome | 1.3.1.34 | DECR1 or DECR2 | 12054595
MAR01298 | 16e-18-oxo-18-CoA-dinor-LTE4 <=> 18-COOH-(15E)-dinor-LTE4-CoA | peroxisome | 5.3.3.8 | HADHA and EHHADH and ECI1 and ECI2 | 12054595
MAR01299 | 16e-18-oxo-18-CoA-dinor-LTE4 + H2O => 16(S)-hydroxy-18-oxo-18-CoA-LTE4 | peroxisome | 4.2.1.17 | HADHA and EHHADH and ECI1 and ECI2 | 12054595
MAR01300 | 16(S)-hydroxy-18-oxo-18-CoA-LTE4 + NAD+ => 16,18-oxo-18-CoA-dinor-LTE4 + H+ + NADH | peroxisome | 1.1.1.35, 1.1.1.211 | ACAA1 and EHHADH and HSD17B4 | 12054595, 12054595
MAR01301 | 16e-18-oxo-18-CoA-dinor-LTE4 + CoA + H2O => acetyl-CoA + 5 H+ + omega-COOH-tetranor-LTE3-CoA | peroxisome | 2.3.1.16 | ACAA1 and MYO5B | -
MAR01303 | 3 H+ + O2 + omega-COOH-tetranor-LTE3-CoA => (13E)-tetranor-16-oxo-16-CoA-LTE4 + H2O2 | peroxisome | 1.3.3.6 | ACOX3 or ACOX1 | -
MAR01304 | (13E)-tetranor-16-oxo-16-CoA-LTE4 + H2O => (13E)-tetranor-16-carboxy-LTE4 + CoA + H+ | peroxisome | 3.1.2.2 | ACOT7 or ACOT2 or BAAT or ACOT4 or ACOT1 or ACOT6 | 11673457